Phosphatidylcholine Biosynthesis PC(20:3(5Z,8Z,11Z)/18:3(6Z,9Z,12Z)) (SMP0014659, PW015530)

Organism: Homo sapiens
Category: Metabolite Pathway / Metabolic

Summary
Phosphatidylcholines (PC) are a class of phospholipids that incorporate a phosphocholine headgroup into a diacylglycerol backbone. They are the most abundant phospholipid in eukaryotic cell membranes and has both structural and signalling roles. In eukaryotes, there exist two phosphatidylcholine biosynthesis pathways: the Kennedy pathway and the methylation pathway. The Kennedy pathway begins with the direct phosphorylation of free choline into phosphocholine followed by conversion into CDP-choline and subsequently phosphatidylcholine. It is the major synthesis route in animals. The methylation pathway involves the 3 successive methylations of phosphatidylethanolamine to form phosphatidylcholine. The first reaction of the Kennedy pathway involves the cytosol-localized enzyme choline/ethanolamine kinase catalyzing the conversion of choline into phosphocholine. Second, choline-phosphate cytidylyltransferase, localized to the endoplasmic reticulum membrane, catalyzes the conversion of phosphocholine to CDP-choline. Last, choline/ethanolaminephosphotransferase catalyzes phosphatidylcholine biosynthesis from CDP-choline. It requires either magnesium or manganese ions as cofactors. A parallel Kennedy pathway forms phosphatidylethanolamine from ethanolamine - the only difference being a different enzyme, ethanolamine-phosphate cytidylyltransferase, catalyzing the second step. Phosphatidylethanolamine is also synthesized from phosphatidylserine in the mitochondrial membrane by phosphatidylserine decarboxylase. Phosphatidylethanolamine funnels into the methylation pathway in which phosphatidylethanolamine N-methyltransferase (PEMT) then catalyzes three sequential N-methylation steps to convert phosphatidylethanolamine to phosphatidylcholine. PEMT uses S-adenosyl-L-methionine as a methyl donor.

Reactions
1. Ethanolamine + Adenosine triphosphate => Adenosine diphosphate + Hydrogen Ion + O-Phosphoethanolamine; catalyst: Choline kinase alpha (CHKA); EC 2.7.1.82
2. Cytidine triphosphate + O-Phosphoethanolamine => CDP-Ethanolamine + Pyrophosphate; catalyst: Ethanolamine-phosphate cytidylyltransferase (PCYT2); EC 2.7.7.14
3. CDP-Ethanolamine + DG(20:3(5Z,8Z,11Z)/18:3(6Z,9Z,12Z)/0:0) => Cytidine monophosphate + PE(20:3(5Z,8Z,11Z)/18:3(6Z,9Z,12Z)); catalyst: Choline/ethanolaminephosphotransferase 1 (CEPT1)
4. PE(20:3(5Z,8Z,11Z)/18:3(6Z,9Z,12Z)) + S-Adenosylmethionine => S-Adenosylhomocysteine + PE-NMe(20:3(5Z,8Z,11Z)/18:3(6Z,9Z,12Z)); catalyst: Phosphatidylethanolamine N-methyltransferase (PEMT)
5. PE-NMe(20:3(5Z,8Z,11Z)/18:3(6Z,9Z,12Z)) + S-Adenosylmethionine => PE-NMe2(20:3(5Z,8Z,11Z)/18:3(6Z,9Z,12Z)) + S-Adenosylhomocysteine; catalyst: Phosphatidylethanolamine N-methyltransferase (PEMT); EC 2.1.1.71
6. PE-NMe2(20:3(5Z,8Z,11Z)/18:3(6Z,9Z,12Z)) + S-Adenosylmethionine => S-Adenosylhomocysteine + PC(20:3(5Z,8Z,11Z)/18:3(6Z,9Z,12Z)); catalyst: Phosphatidylethanolamine N-methyltransferase (PEMT); EC 2.1.1.71
7. Choline + Adenosine triphosphate => Adenosine diphosphate + Phosphorylcholine; catalyst: Choline kinase alpha (CHKA)
8. Cytidine triphosphate + Phosphorylcholine => CDP-Choline + Pyrophosphate; catalyst: Choline-phosphate cytidylyltransferase A (PCYT1A); EC 2.7.7.15
9. CDP-Choline + DG(20:3(5Z,8Z,11Z)/18:3(6Z,9Z,12Z)/0:0) => Cytidine monophosphate + Hydrogen Ion + PC(20:3(5Z,8Z,11Z)/18:3(6Z,9Z,12Z)); catalyst: Choline/ethanolaminephosphotransferase 1 (CEPT1)
10. PS(20:3(5Z,8Z,11Z)/18:3(6Z,9Z,12Z)) => Carbon dioxide + PE(20:3(5Z,8Z,11Z)/18:3(6Z,9Z,12Z)); catalyst: Phosphatidylserine decarboxylase proenzyme (PISD)

Proteins
Phosphatidylethanolamine N-methyltransferase (PEMT, Q9UBM1); Phosphatidylserine decarboxylase proenzyme (PISD, Q9UG56); Ethanolamine-phosphate cytidylyltransferase (PCYT2, Q99447); Choline/ethanolaminephosphotransferase 1 (CEPT1, Q9Y6K0); Choline kinase alpha (CHKA, P35790); Choline-phosphate cytidylyltransferase A (PCYT1A, P49585)

Metabolites
Adenosine diphosphate; Adenosine triphosphate; CDP-Choline; CDP-Ethanolamine; Carbon dioxide; Choline; Cytidine monophosphate; Cytidine triphosphate; DG(20:3(5Z,8Z,11Z)/18:3(6Z,9Z,12Z)/0:0); Ethanolamine; Hydrogen Ion; O-Phosphoethanolamine; PC(20:3(5Z,8Z,11Z)/18:3(6Z,9Z,12Z)); PE(20:3(5Z,8Z,11Z)/18:3(6Z,9Z,12Z)); PE-NMe(20:3(5Z,8Z,11Z)/18:3(6Z,9Z,12Z)); PE-NMe2(20:3(5Z,8Z,11Z)/18:3(6Z,9Z,12Z)); PS(20:3(5Z,8Z,11Z)/18:3(6Z,9Z,12Z)); Phosphorylcholine; Pyrophosphate; S-Adenosylhomocysteine; S-Adenosylmethionine

References
PMID 19915674, PMID 22791820, PMID 10893425, PMID 24387990, PMID 24387991, PMID 7918629, PMID 9083101, PMID 14702039